AGORA2 Escherichia coli KTE237: Pentose phosphate pathway
Organism: Escherichia coli KTE237
30 reactions and 46 genes.

1. 5-dehydro-D-gluconate reductase (5DGLCNR), EC 1.1.1.69
   5-Dehydro-D-gluconate + proton + Nicotinamide adenine dinucleotide phosphate - reduced ⇌ D-gluconate + Nicotinamide adenine dinucleotide phosphate  (cytosol)
   Genes: A199_RS00070 or (WP_000998698.1 or WP_000345753.1)
   MetaNetX MNXR7181

2. Gluconate dehydratase (GLCND), EC 4.2.1.39
   D-gluconate → 2-Dehydro-3-deoxy-D-gluconate + Water  (cytosol)
   Genes: WP_001273738.1
   MetaNetX MNXR7637

3. gluconokinase (GNK), EC 2.7.1.12
   ATP + D-gluconate → 6-Phospho-D-gluconate + ADP + proton  (cytosol)
   Genes: (WP_000108330.1 or A199_RS00060 or A199_RS04765) or (A199_RS04765 or WP_000108330.1 or A199_RS00060)
   Rhea 19436; KEGG R01737; MetaNetX MNXR100390

4. 6-phosphogluconate dehydratase (EDD), EC 4.2.1.12
   6-Phospho-D-gluconate → 2-Dehydro-3-deoxy-D-gluconate 6-phosphate + Water  (cytosol)
   Genes: 1181781.3.2395_2.peg
   MetaNetX MNXR1874

5. 2-dehydro-3-deoxy-phosphogluconate aldolase (EDA), EC 4.1.2.14
   2-Dehydro-3-deoxy-D-gluconate 6-phosphate → Glyceraldehyde 3-phosphate + Pyruvate  (cytosol)

6. 2-Deoxy-D-ribose-5-phosphate acetaldehyde-lyase (DRPAr), EC 4.1.2.4
   2-deoxy-D-ribose 5-phosphate(2-) ⇌ Acetaldehyde + Glyceraldehyde 3-phosphate  (cytosol)
   Genes: A199_RS23830
   MetaNetX MNXR50871

7. Transaldolase (TALA), EC 2.2.1.2
   Glyceraldehyde 3-phosphate + Sedoheptulose 7-phosphate ⇌ D-Erythrose 4-phosphate + D-Fructose 6-phosphate  (cytosol)
   Genes: 1181781.3.1200_41.peg or 1181781.3.203_41.peg or 1181781.3.3095_41.peg or 1181781.3.4910_41.peg
   KEGG R01827; MetaNetX MNXR104715

8. Sedoheptulose 1,7-bisphosphate D-glyceraldehyde-3-phosphate-lyase (FBA3), EC 4.1.2.13
   Sedoheptulose 1,7-bisphosphate ⇌ Dihydroxyacetone phosphate + D-Erythrose 4-phosphate  (cytosol)
   Genes: A199_RS07605 or A199_RS11860 or WP_000440775.1
   MetaNetX MNXR2186

9. Transketolase (TKT2), EC 2.2.1.1
   D-Erythrose 4-phosphate + D-xylulose 5-phosphate(2-) ⇌ D-Fructose 6-phosphate + Glyceraldehyde 3-phosphate  (cytosol)
   Genes: 1181781.3.3096_42.peg or 1181781.3.3648_42.peg
   KEGG R01830; MetaNetX MNXR104869

10. D-xylulose-5-phosphate:thiamin diphosphate glycolaldehydetransferase (TDPGAT)
   proton + Thiamine diphosphate + D-xylulose 5-phosphate(2-) ⇌ alpha,beta-Dihydroxyethyl-ThDP + Glyceraldehyde 3-phosphate  (cytosol)
   Genes: WP_000006815.1

11. Transketolase (TKT1), EC 2.2.1.1
   alpha-D-Ribose 5-phosphate + D-xylulose 5-phosphate(2-) ⇌ Glyceraldehyde 3-phosphate + Sedoheptulose 7-phosphate  (cytosol)
   Genes: 1181781.3.3096_42.peg or 1181781.3.3648_42.peg
   MetaNetX MNXR104868

12. ATPSedoheptulose 7-phosphate 1-phosphotransferase (PFK_3), EC 2.7.1.11
   ATP + Sedoheptulose 7-phosphate → ADP + proton + Sedoheptulose 1,7-bisphosphate  (cytosol)
   Genes: A199_RS01895
   MetaNetX MNXR4174

13. Phosphogluconate Dehydrogenase (GND), EC 1.1.1.351, 1.1.1.44
   6-Phospho-D-gluconate + Nicotinamide adenine dinucleotide phosphate → Carbon dioxide + Nicotinamide adenine dinucleotide phosphate - reduced + D-ribulose 5-phosphate(2-)  (cytosol)
   Genes: 1181781.3.2672_18.peg
   Rhea 10119; KEGG R01528; MetaNetX MNXR100389

14. Ribulose 5-Phosphate 3-Epimerase (RPE), EC 5.1.3.1
   D-ribulose 5-phosphate(2-) ⇌ D-xylulose 5-phosphate(2-)  (cytosol)
   Genes: WP_000816280.1 or A199_RS05045
   KEGG R01529; MetaNetX MNXR104083

15. Ribose-5-Phosphate Isomerase (RPI), EC 5.3.1.6
   alpha-D-Ribose 5-phosphate ⇌ D-ribulose 5-phosphate(2-)  (cytosol)
   Genes: 1181781.3.5064_40.peg
   MetaNetX MNXR104084

16. Deoxyribokinase (DRBK), EC 2.7.1.15
   ATP + 2-deoxy-D-ribose → 2-deoxy-D-ribose 5-phosphate(2-) + ADP + proton  (cytosol)
   Genes: WP_001551941.1 or A199_RS02710 or WP_001521800.1
   Rhea 30874; KEGG R02750; MetaNetX MNXR97781

17. 2-Deoxy-D-Ribose 1-Phosphate 1, 5-Phosphomutase Ec:5.4.2.7 (r0570)
   2-Deoxy-D-ribose 1-phosphate ⇌ 2-deoxy-D-ribose 5-phosphate(2-)  (cytosol)
   Genes: (WP_000816471.1 or WP_001551748.1 or A199_RS23820) or A199_RS00665
   MetaNetX MNXR4396

18. glucose 6-phosphate dehydrogenase (G6PDH2)
   D-Glucose 6-phosphate + Nicotinamide adenine dinucleotide phosphate → 6-phospho-D-glucono-1,5-lactone + proton + Nicotinamide adenine dinucleotide phosphate - reduced  (cytosol)
   Genes: A199_RS13455 or WP_000301727.1

19. 6-Phosphogluconolactonase (PGL), EC 3.1.1.31
   6-phospho-D-glucono-1,5-lactone + Water → 6-Phospho-D-gluconate + proton  (cytosol)
   Genes: 1181781.3.966_32.peg
   Rhea 12559; KEGG R02035; MetaNetX MNXR102539

20. Glucose dehydrogenase (ubiquinone-8 as acceptor), periplasmatic (GLCDepp)
   D-glucose [periplasm] + Water [periplasm] + Ubiquinone-8 [cytosol] → D-gluconate [periplasm] + proton [periplasm] + Ubiquinol-8 [cytosol]

21. D-glucose:ubiquinone oxidoreductase (GLUORi)
   D-glucose + Ubiquinone-8 → Gluconolactone + Ubiquinol-8  (cytosol)
   Genes: WP_001306211.1

22. ATP:Sedoheptulose 1-Phosphotransferase (HMR_9800), EC 2.7.1.3
   Sedoheptulose + ATP ⇌ Sedoheptulose 1-phosphate + ADP + proton  (cytosol)
   Genes: A199_RS01515
   KEGG R03819

23. L-idonate 5-dehydrogenase (IDOND), EC 1.1.1.264
   5-Dehydro-D-gluconate + proton + Nicotinamide adenine dinucleotide - reduced ⇌ L-Idonate + Nicotinamide adenine dinucleotide  (cytosol)
   Genes: (WP_001197412.1 or A199_RS00065) or (WP_001197412.1 or A199_RS00065)
   MetaNetX MNXR21918

24. L-indonate 5-dehydrogenase (NADP) (IDOND2), EC 1.1.1.264
   5-Dehydro-D-gluconate + proton + Nicotinamide adenine dinucleotide phosphate - reduced → L-Idonate + Nicotinamide adenine dinucleotide phosphate  (cytosol)
   Genes: (A199_RS00065 or WP_001197412.1) or (A199_RS00065 or WP_001197412.1)
   MetaNetX MNXR6719

25. Phosphopentomutase (PPM), EC 5.4.2.-, 5.4.2.2, 5.4.2.7
   alpha-D-Ribose 1-phosphate ⇌ alpha-D-Ribose 5-phosphate  (cytosol)
   Genes: (A199_RS23820 or WP_001551748.1 or WP_000816471.1) or A199_RS00665
   MetaNetX MNXR103115

26. Phosphoribosylpyrophosphate Synthetase (PRPPS), EC 2.7.6.1
   ATP + alpha-D-Ribose 5-phosphate ⇌ AMP + proton + 5-Phospho-alpha-D-ribose 1-diphosphate  (cytosol)
   Genes: (WP_001298109.1 or A199_RS16985) or WP_001551562.1
   MetaNetX MNXR103215

27. Ribokinase (RBK), EC 2.7.1.15
   ATP + D-ribose → ADP + proton + alpha-D-Ribose 5-phosphate  (cytosol)
   Genes: A199_RS02710 or WP_001521800.1 or WP_001551941.1
   MetaNetX MNXR103431

28. D-Ribulokinase (RBK_D), EC 2.7.1.47
   ATP + D-ribulose → ADP + proton + D-ribulose 5-phosphate(2-)  (cytosol)
   Genes: (WP_000951847.1 or A199_RS23395) or (WP_001551337.1 or A199_RS11825)

29. L-ribulokinase (L-ribulose) (RBK_L1), EC 2.7.1.16
   ATP + L-Ribulose → ADP + proton + L-Ribulose 5-phosphate  (cytosol)
   Genes: A199_RS23395 or WP_000951847.1
   MetaNetX MNXR5448

30. Xylulokinase (XYLK), EC 2.7.1.17
   ATP + D-xylulose → ADP + proton + D-xylulose 5-phosphate(2-)  (cytosol)
   Genes: A199_RS04060
   KEGG R01639; MetaNetX MNXR105255

Genes: A199_RS00070, WP_000998698.1, WP_000345753.1, WP_001551941.1, A199_RS02710, WP_001521800.1, A199_RS23830, 1181781.3.2395_2.peg, A199_RS07605, A199_RS11860, WP_000440775.1, A199_RS13455, WP_000301727.1, WP_001273738.1, WP_001306211.1, 1181781.3.2672_18.peg, WP_000108330.1, A199_RS00060, A199_RS04765, A199_RS01515, WP_001197412.1, A199_RS00065, A199_RS01895, 1181781.3.966_32.peg, A199_RS23820, WP_001551748.1, WP_000816471.1, A199_RS00665, WP_001298109.1, A199_RS16985, WP_001551562.1, WP_000951847.1, A199_RS23395, WP_001551337.1, A199_RS11825, WP_000816280.1, A199_RS05045, 1181781.3.5064_40.peg, 1181781.3.1200_41.peg, 1181781.3.203_41.peg, 1181781.3.3095_41.peg, 1181781.3.4910_41.peg, WP_000006815.1, 1181781.3.3096_42.peg, 1181781.3.3648_42.peg, A199_RS04060